Primary bile acid biosynthesis in Liquorilactobacillus nagelii DSM 13675
Subsystem of Lactobacillus nagelii DSM 13675 (Tjmoutinho/Lactobacillus), a genome-scale metabolic model of Liquorilactobacillus nagelii DSM 13675. It holds 6 reactions and 4 genes.
The model file names no subsystems; reactions are grouped by the subsystem or pathway that their identifiers have in BiGG, VMH, KEGG or MetaCyc, so a group may be only a fragment of its pathway.

1. chenodeoxycholoyltaurine amidohydrolase, EC 3.5.1.24, 3.5.1.74
   H2O + Taurochenodeoxycholate ⇌ Taurine + Chenodiol  (cytosol)
   Genes: 1122150_._3_._peg_._1560 or 1122150_._3_._peg_._2217

2. Taurocholate amidohydrolase, EC 3.5.1.24
   H2O + Taurocholate ⇌ Taurine + Cholate  (cytosol)
   Genes: 1122150_._3_._peg_._1560 or 1122150_._3_._peg_._2217

3. Glycocholate amidohydrolase, EC 3.5.1.24
   H2O + Glycocholate ⇌ Glycine + Cholate  (cytosol)
   Genes: 1122150_._3_._peg_._1560 or 1122150_._3_._peg_._2217

4. Glycochenodeoxycholate amidohydrolase, EC 3.5.1.24
   H2O + Glycochenodeoxycholate ⇌ Glycine + Chenodiol  (cytosol)
   Genes: 1122150_._3_._peg_._1560 or 1122150_._3_._peg_._2217

5. 3alpha,7alpha,12alpha,24-tetrahydroxy-5beta-cholestanoyl-CoA:NAD+ oxidoreductase, EC 1.1.1.35
   NAD + 3alpha,7alpha,12alpha,24-Tetrahydroxy-5beta-cholestanoyl-CoA ⇌ NADH + H+ + 3alpha,7alpha,12alpha-Trihydroxy-5beta-24-oxocholestanoyl-CoA  (cytosol)
   Genes: 1122150_._3_._peg_._591 or 1122150_._3_._peg_._592

6. 3alpha,7alpha,24-trihydroxy-5beta-cholestanoyl-CoA:NAD+ oxidoreductase, EC 1.1.1.35
   NAD + 3alpha,7alpha,24-Trihydroxy-5beta-cholestanoyl-CoA ⇌ NADH + H+ + 3alpha,7alpha-Dihydroxy-5beta-24-oxocholestanoyl-CoA  (cytosol)
   Genes: 1122150_._3_._peg_._591 or 1122150_._3_._peg_._592